One subsystem of HB (cumbof/muODE), a genome-scale metabolic model of an organism or community that the file does not name: 3 reactions and 2 genes.

- ATP + Formate + Tetrahydrofolate => Phosphate + ADP + 10-Formyltetrahydrofolate in the cytosol. Formate:tetrahydrofolate ligase (ADP-forming) (EC 6.3.4.3), encoded by DS996847_1_9. KEGG R00943; MetaNetX MNXR99672.
- H2O + 5-10-Methenyltetrahydrofolate <=> H+ + 10-Formyltetrahydrofolate in the cytosol. 5,10-Methenyltetrahydrofolate 5-hydrolase(decyclizing) (EC 3.5.4.9), encoded by DS996841_1_230. KEGG R01655; MetaNetX MNXR101748.
- NADP + 5-10-Methylenetetrahydrofolate <=> NADPH + 5-10-Methenyltetrahydrofolate in the cytosol. 5,10-methylenetetrahydrofolate:NADP+ oxidoreductase (EC 1.5.1.5), encoded by DS996841_1_230. KEGG R01220; MetaNetX MNXR101749.

Subsystem: formate assimilation into 5,10-methylenetetrahydrofolate